Path2Models BMID000000142654: Peptidoglycan biosynthesis
Organism: Wolbachia endosymbiont of Drosophila simulans wNo
13 reactions and 10 genes.
The model assigns no subsystems; reactions are grouped by the KEGG pathway of their KEGG reaction, so a group may be only a fragment of its pathway. Arrows are two-way because the pipeline did not curate directions.

1. UDP-N-acetylmuramoyl-L-alanyl-D-glutamyl-meso-2,6-diaminoheptanedioate:D-alanyl-D-alanine ligase(ADP-forming) (MNXR5251_i), EC 6.3.2.10, 6.3.2.15
   H(+) + UDP-N-acetylmuramoyl-L-alanyl-D-glutamyl-6-carboxy-L-lysyl-D-alanyl-D-alanine + ADP + phosphate <-> UDP-N-acetylmuramoyl-L-alanyl-D-gamma-glutamyl-meso-2,6-diaminoheptanedioate(4-) + ATP + D-alanyl-D-alanine  (intracellular)
   Genes: wNo_07490

2. UDP-N-acetylmuramoyl-L-alanyl-D-glutamyl-L-lysine:alanyl-D-alanine ligase (ADP-forming) (MNXR56012_i), EC 6.3.2.10
   H(+) + ADP + UDP-N-acetyl-alpha-D-muramoyl-L-alanyl-gamma-D-glutamyl-L-lysyl-D-alanyl-D-alanine + phosphate <-> ATP + D-alanyl-D-alanine + UDP-N-acetylmuramoyl-L-alanyl-D-gamma-glutamyl-L-lysine(3-)  (intracellular)
   Genes: wNo_07490

3. D-alanine:D-alanine ligase (ADP-forming) (MNXR614_i), EC 6.3.2.4
   H(+) + D-alanyl-D-alanine + ADP + phosphate <-> 2 D-alanine zwitterion + ATP  (intracellular)
   Genes: wNo_10410

4. UDP-N-acetylmuramoyl-L-alanyl-D-glutamate:(L)-meso-2,6-diaminoheptanedioate gamma-ligase (ADP-forming) (MNXR5186_i), EC 6.3.2.13
   H(+) + UDP-N-acetylmuramoyl-L-alanyl-D-gamma-glutamyl-meso-2,6-diaminoheptanedioate(4-) + ADP + phosphate <-> ATP + meso-2,6-diaminopimelic acid dizwitterion + UDP-N-acetylmuramoyl-L-alanyl-D-glutamate(4-)  (intracellular)
   Genes: wNo_09370

5. UDP-N-acetylmuramoyl-L-alanine:D-glutamate ligase(ADP-forming) (MNXR5205_i), EC 6.3.2.9
   H(+) + ADP + phosphate + UDP-N-acetylmuramoyl-L-alanyl-D-glutamate(4-) <-> UDP-N-acetylmuramoyl-L-alaninate(3-) + ATP + D-glutamate  (intracellular)
   Genes: wNo_02210

6. UDP-N-acetylmuramate:L-alanine ligase (ADP-forming) (MNXR55986_i), EC 6.3.2.8
   H(+) + UDP-N-acetylmuramoyl-L-alaninate(3-) + ADP + phosphate <-> ATP + L-alanine zwitterion + UDP-N-acetyl-alpha-D-muramate  (intracellular)
   Genes: wNo_00620 or wNo_09540

7. UDP-N-acetylmuramate:NADP+ oxidoreductase (MNXR56251_i), EC 1.1.1.158
   H(+) + NADH(2-) + UDP-N-acetyl-3-O-(1-carboxylatovinyl)-alpha-D-glucosamine <-> UDP-N-acetyl-alpha-D-muramate + NAD(+)  (intracellular)
   Genes: wNo_01440

8. UDP-N-acetylmuramate:NADP+ oxidoreductase (MNXR55988_i), EC 1.1.1.158
   H(+) + UDP-N-acetyl-3-O-(1-carboxylatovinyl)-alpha-D-glucosamine + NADPH <-> NADP(+) + UDP-N-acetyl-alpha-D-muramate  (intracellular)
   Genes: wNo_01440

9. UDP-N-acetyl-D-glucosamine:N-acetyl-alpha-D-muramyl(oyl-L-Ala-gamma-D-Glu-L-Lys-D-Ala-D-Ala)-diphosphoundecaprenol 4-beta-N-acetylglucosaminlytransferase (MNXR55984_i), EC 2.4.1.227
   H(+) + undecaprenyldiphosphonato-N-acetyl-(N-acetylglucosaminyl)muramoyl-L-alanyl-gamma-D-glutamyl-L-lysyl-D-alanyl-D-alanine + UDP <-> undecaprenyldiphosphonato-N-acetylmuramoyl-L-alanyl-D-gamma-glutamyl-L-lysyl-D-alanyl-D-alanine + UDP-N-acetyl-alpha-D-glucosamine(2-)  (intracellular)
   Genes: wNo_05240

10. UDPMurAc(oyl-L-Ala-D-gamma-Glu-L-Lys-D-Ala-D-Ala):undecaprenyl-phosphate phospho-N-acetylmuramoyl-pentapeptide-transferase (MNXR59903_i), EC 2.7.8.13
   undecaprenyldiphosphonato-N-acetylmuramoyl-L-alanyl-D-gamma-glutamyl-L-lysyl-D-alanyl-D-alanine + UMP(2-) <-> UDP-N-acetyl-alpha-D-muramoyl-L-alanyl-gamma-D-glutamyl-L-lysyl-D-alanyl-D-alanine + ditrans,octacis-undecaprenyl phosphate  (intracellular)
   Genes: wNo_05460

11. UDP-N-acetylmuramoyl-L-alanyl-gamma-D-glutamyl-meso-2,6-diaminopimeloyl-D-alanyl-D-alanine:undecaprenyl-phosphate phospho-N-acetylmuramoyl-pentapeptide-transferase (MNXR36199_i), EC 2.7.8.13
   UDP-N-acetylmuramoyl-L-alanyl-D-glutamyl-6-carboxy-L-lysyl-D-alanyl-D-alanine + ditrans,octacis-undecaprenyl phosphate <-> N-acetylmuramoyl-L-alanyl-D-glutamyl-meso-2,6-diaminopimelyl-D-alanyl-D-alanine-diphosphoundecaprenol + UMP(2-)  (intracellular)
   Genes: wNo_05460

12. UDP-N-acetyl-D-glucosamine:undecaprenyl-diphospho-N-acetylmuramoyl-L-alanyl-gamma-D-glutamyl-meso-2,6-diaminopimeloyl-D-alanyl-D-alanine 4-beta-N-acetylglucosaminlytransferase (MNXR55985_i), EC 2.4.1.227
   H(+) + N-acetylmuramoyl-L-alanyl-D-glutamyl-meso-2,6-diaminopimelyl-D-alanyl-D-alanine-diphosphoundecaprenyl-N-acetylglucosamine + UDP <-> N-acetylmuramoyl-L-alanyl-D-glutamyl-meso-2,6-diaminopimelyl-D-alanyl-D-alanine-diphosphoundecaprenol + UDP-N-acetyl-alpha-D-glucosamine(2-)  (intracellular)
   Genes: wNo_05240

13. Phosphoenolpyruvate:UDP-N-acetyl-D-glucosamine 1-carboxyvinyl-transferase (MNXR55980_i), EC 2.5.1.7
   UDP-N-acetyl-alpha-D-glucosamine(2-) + phosphoenolpyruvate <-> UDP-N-acetyl-3-O-(1-carboxylatovinyl)-alpha-D-glucosamine + phosphate  (intracellular)
   Genes: wNo_04210

Genes: wNo_07490, wNo_09370, wNo_00620, wNo_09540, wNo_02210, wNo_04210, wNo_01440, wNo_05240, wNo_05460, wNo_10410